Organism: Bos taurus
Category: Metabolite Pathway / Metabolic
Propagated by homology from SMP0034022

Summary:
A triglyceride (TG, triacylglycerol, TAG, or triacylglyceride) is an ester derived from glycerol and three fatty acids. Triglycerides are the main constituents of body fat in humans and other animals, as well as vegetable fat. They are also present in the blood to enable the bidirectional transference of adipose fat and blood glucose from the liver, and are a major component of human skin oils. (Wikipedia) De novo biosynthesis of triglycerides is also known as the phosphatidic acid pathway, and it is mainly associated with the liver and adipose tissue. All membrane-localized enzymes are coloured dark green in the image. First, dihydroxyacetone phosphate (or glycerone phosphate) from glycolysis is used by the cytosolic enzyme glycerol-3-phosphate dehydrogenase [NAD(+)] to synthesize sn-glycerol 3-phosphate. Second, the mitochondrial outer membrane enzyme glycerol-3-phosphate acyltransferase esterifies an acyl-group to the sn-1 position of sn-glycerol 3-phosphate to form 1-acyl-sn-glycerol 3-phosphate (lysophosphatidic acid or LPA). The next three steps are localized to the endoplasmic reticulum membrane. The enzyme 1-acyl-sn-glycerol-3-phosphate acyltransferase converts LPA into phosphatidic acid (1,2-diacyl-sn-glycerol 3-phosphate) by esterifying an acyl-group to the sn-2 position of the glycerol backbone. Next, magnesium-dependent phosphatidate phosphatase catalyzes the conversion of phosphatidic acid into diacylglycerol. Last, the enzyme diacylglycerol O-acyltransferase synthesizes triacylglycerol from diacylglycerol and a fatty acyl-CoA.

Reactions among these elements:
1. Dihydroxyacetone phosphate + NADH => Glycerol 3-phosphate + NAD; catalyst: Glycerol-3-phosphate dehydrogenase [NAD(+)], cytoplasmic (GPD1)
2. Eicosanoyl-CoA + Glycerol 3-phosphate => Coenzyme A + LysoPA(20:0/0:0); catalyst: Glycerol-3-phosphate acyltransferase (GNPAT)
3. LysoPA(20:0/0:0) + Anteisoheneicosanoyl-CoA => Coenzyme A + PA(20:0/a-21:0); catalyst: 1-Acyl-sn-glycerol-3-phosphate acyltransferase (AGPAT1)
4. PA(20:0/a-21:0) + Water => DG(20:0/a-21:0/0:0) + Phosphate; catalyst: Phosphatidate phosphatase
5. DG(20:0/a-21:0/0:0) + Docosanoyl-CoA => TG(20:0/a-21:0/22:0) + Coenzyme A; catalyst: Diacylglycerol O-acyltransferase

Proteins:
Glycerol-3-phosphate dehydrogenase [NAD(+)], cytoplasmic (GPD1, Q5EA88)

Metabolites:
Anteisoheneicosanoyl-CoA; Coenzyme A; DG(20:0/a-21:0/0:0); Dihydroxyacetone phosphate; Docosanoyl-CoA; Eicosanoyl-CoA; Glycerol 3-phosphate; Hydrogen Ion; LysoPA(20:0/0:0); NAD; NADH; PA(20:0/a-21:0); Phosphate; TG(20:0/a-21:0/22:0); Water

References:
PMID 16305752, PMID 16276094, PMID 11860120, PMID 19393038, PMID 11827942, PMID 12077321

Pathway: De Novo Triacylglycerol Biosynthesis TG(20:0/a-21:0/22:0) (SMP0159804)